Pathway: Biosynthesis of various plant secondary metabolites - Rhodococcus sp. NJ-530
KEGG pathway rhon00999
Organism: Rhodococcus sp. NJ-530 (Prokaryotes > Bacteria > Actinomycetota > Rhodococcus)
The steps and any description are KEGG's general ones. This genome's genes are matched to them by orthology.
Only part of this genome's gene assignments is listed here.
Class: Metabolism > Biosynthesis of other secondary metabolites

[Reactions]
cis-beta-D-Glucosyl-2-hydroxycinnamate => cis-2-Hydroxycinnamate. cis-beta-D-Glucosyl-2-hydroxycinnamate + H2O <=> cis-2-Hydroxycinnamate + D-Glucose (R04998, EC 3.2.1.21). Catalysed by beta-glucosidase: EHW12_14025.
